Pathway: Biosynthesis of cofactors - Buchnera aphidicola G002 (Myzus persicae)
KEGG pathway bapg01240
Organism: Buchnera aphidicola G002 (Myzus persicae) (Prokaryotes > Bacteria > Enterobacteria > Buchnera)
The steps and any description are KEGG's general ones. This genome's genes are matched to them by orthology.
Class: Pathway map

De novo pyrimidine biosynthesis, glutamine (+ PRPP) => UMP (module M00051, complete in this genome)
1) L-Glutamine => Carbamoyl phosphate. 2 ATP + L-Glutamine + HCO3- + H2O <=> 2 ADP + Orthophosphate + L-Glutamate + Carbamoyl phosphate (R00575, EC 6.3.5.5). Catalysed by carbamoyl-phosphate synthase large subunit: carb (BUMPG002_CDS00452); carbamoyl-phosphate synthase small subunit: cara (BUMPG002_CDS00451).
2) Carbamoyl phosphate => N-Carbamoyl-L-aspartate. Carbamoyl phosphate + L-Aspartate <=> Orthophosphate + N-Carbamoyl-L-aspartate (R01397, EC 2.1.3.2). Catalysed by aspartate carbamoyltransferase catalytic subunit: pyrb (BUMPG002_CDS00228); aspartate carbamoyltransferase regulatory subunit: pyri (BUMPG002_CDS00227).
3) N-Carbamoyl-L-aspartate => (S)-Dihydroorotate. (S)-Dihydroorotate + H2O <=> N-Carbamoyl-L-aspartate (R01993, EC 3.5.2.3). Catalysed by dihydroorotase: pyrc (BUMPG002_CDS00263).
4) (S)-Dihydroorotate => Orotate. (S)-Dihydroorotate + Quinone <=> Orotate + Hydroquinone (R01868, EC 1.3.5.2). Catalysed by dihydroorotate dehydrogenase: pyrd (BUMPG002_CDS00235).
5) Orotate + 5-Phospho-alpha-D-ribose 1-diphosphate => Orotidine 5'-phosphate. Orotidine 5'-phosphate + Diphosphate <=> Orotate + 5-Phospho-alpha-D-ribose 1-diphosphate (R01870, EC 2.4.2.10). Catalysed by orotate phosphoribosyltransferase: pyre (BUMPG002_CDS00046).
6) Orotidine 5'-phosphate => UMP. Orotidine 5'-phosphate <=> UMP + CO2 (R00965, EC 4.1.1.23). Catalysed by orotidine-5'-phosphate decarboxylase: pyrf (BUMPG002_CDS00327).

Lipoic acid biosynthesis, plants and bacteria, octanoyl-ACP => dihydrolipoyl-E2/H (module M00881, complete in this genome)
1) Octanoyl-[acp] => [Lipoyl-carrier protein E2]-N6-octanoyl-L-lysine. Octanoyl-[acp] + Lipoyl-carrier protein E2 <=> [Lipoyl-carrier protein E2]-N6-octanoyl-L-lysine + Acyl-carrier protein (R12427, EC 2.3.1.181). Catalysed by lipoyl(octanoyl) transferase: lipb (BUMPG002_CDS00329).
2) [Lipoyl-carrier protein E2]-N6-octanoyl-L-lysine => Enzyme N6-(dihydrolipoyl)lysine. [Lipoyl-carrier protein E2]-N6-octanoyl-L-lysine + [Fe-S] cluster scaffold protein carrying a [4Fe-4S]2+ cluster + 2 S-Adenosyl-L-methionine + 2 Reduced [2Fe-2S] ferredoxin + 8 H+ <=> Enzyme N6-(dihydrolipoyl)lysine + [Fe-S] cluster scaffold protein + 2 Hydrogen sulfide + 4 Fe2+ + 2 L-Methionine + 2 5'-Deoxyadenosine + 2 Oxidized [2Fe-2S] ferredoxin (R12423, EC 2.8.1.8). Catalysed by lipoyl synthase: lipa (BUMPG002_CDS00328).
3) From the substrate of step 1: Octanoyl-[acp] => [Glycine cleavage system H]-N6-octanoyl-L-lysine. Octanoyl-[acp] + Glycine cleavage system H <=> [Glycine cleavage system H]-N6-octanoyl-L-lysine + Acyl-carrier protein (R12428, EC 2.3.1.181). Catalysed by lipoyl(octanoyl) transferase: lipb.
4) [Glycine cleavage system H]-N6-octanoyl-L-lysine => Dihydrolipoylprotein. [Glycine cleavage system H]-N6-octanoyl-L-lysine + [Fe-S] cluster scaffold protein carrying a [4Fe-4S]2+ cluster + 2 S-Adenosyl-L-methionine + 2 Reduced [2Fe-2S] ferredoxin + 8 H+ <=> Dihydrolipoylprotein + [Fe-S] cluster scaffold protein + 2 Hydrogen sulfide + 4 Fe2+ + 2 L-Methionine + 2 5'-Deoxyadenosine + 2 Oxidized [2Fe-2S] ferredoxin (R12424, EC 2.8.1.8). Catalysed by lipoyl synthase: lipa.

Glutathione biosynthesis, glutamate => glutathione (module M00118, complete in this genome)
1) L-Glutamate => gamma-L-Glutamyl-L-cysteine. ATP + L-Glutamate + L-Cysteine <=> ADP + Orthophosphate + gamma-L-Glutamyl-L-cysteine (R00894, EC 6.3.2.2). Catalysed by glutamate---cysteine ligase: gsha (BUMPG002_CDS00192).
2) gamma-L-Glutamyl-L-cysteine => Glutathione. ATP + gamma-L-Glutamyl-L-cysteine + Glycine <=> ADP + Orthophosphate + Glutathione (R00497, EC 6.3.2.3). Catalysed by glutathione synthase: gshb (BUMPG002_CDS00056).

Riboflavin biosynthesis, plants and bacteria, GTP => riboflavin/FMN/FAD (module M00125, partly present)
1) GTP => 2,5-Diamino-6-(5-phospho-D-ribosylamino)pyrimidin-4(3H)-one. GTP + 4 H2O <=> Formate + 2,5-Diamino-6-(5-phospho-D-ribosylamino)pyrimidin-4(3H)-one + 2 Orthophosphate (R00425, EC 3.5.4.25). Catalysed by GTP cyclohydrolase II: riba (BUMPG002_CDS00326).
2) 2,5-Diamino-6-(5-phospho-D-ribosylamino)pyrimidin-4(3H)-one => 5-Amino-6-(5'-phosphoribosylamino)uracil. 2,5-Diamino-6-(5-phospho-D-ribosylamino)pyrimidin-4(3H)-one + H2O <=> 5-Amino-6-(5'-phosphoribosylamino)uracil + Ammonia (R03459, EC 3.5.4.26). Catalysed by diaminohydroxyphosphoribosylaminopyrimidine deaminase: ribd1 (BUMPG002_CDS00139).
3) 5-Amino-6-(5'-phosphoribosylamino)uracil => 5-Amino-6-(5'-phospho-D-ribitylamino)uracil. 5-Amino-6-(5'-phospho-D-ribitylamino)uracil + NADP+ <=> 5-Amino-6-(5'-phosphoribosylamino)uracil + NADPH + H+ (R03458, EC 1.1.1.193). Catalysed by 5-amino-6-(5-phosphoribosylamino)uracil reductase: ribd2 (BUMPG002_CDS00138).
4) 5-Amino-6-(5'-phospho-D-ribitylamino)uracil => 5-Amino-6-(1-D-ribitylamino)uracil. Reaction R07280. No gene is listed for this step.
5) New starting compound: D-Ribulose 5-phosphate => L-3,4-Dihydroxybutan-2-one 4-phosphate. D-Ribulose 5-phosphate <=> L-3,4-Dihydroxybutan-2-one 4-phosphate + Formate (R07281, EC 4.1.99.12). Catalysed by 3,4-dihydroxy 2-butanone 4-phosphate synthase: ribb (BUMPG002_CDS00532).
6) 5-Amino-6-(1-D-ribitylamino)uracil + L-3,4-Dihydroxybutan-2-one 4-phosphate => 6,7-Dimethyl-8-(D-ribityl)lumazine. 5-Amino-6-(1-D-ribitylamino)uracil + L-3,4-Dihydroxybutan-2-one 4-phosphate <=> 6,7-Dimethyl-8-(D-ribityl)lumazine + 2 H2O + Orthophosphate (R04457, EC 2.5.1.78). Catalysed by 6,7-dimethyl-8-ribityllumazine synthase: ribh (BUMPG002_CDS00141).
7) 6,7-Dimethyl-8-(D-ribityl)lumazine => Riboflavin. 2 6,7-Dimethyl-8-(D-ribityl)lumazine <=> Riboflavin + 5-Amino-6-(1-D-ribitylamino)uracil (R00066, EC 2.5.1.9). Catalysed by riboflavin synthase: ribe (BUMPG002_CDS00485).
8) Riboflavin => FMN. ATP + Riboflavin <=> ADP + FMN (R00549, EC 2.7.1.26). Catalysed by riboflavin kinase / FMN adenylyltransferase: ribf (BUMPG002_CDS00446).
9) FMN => FAD. ATP + FMN <=> Diphosphate + FAD (R00161, EC 2.7.7.2). Catalysed by riboflavin kinase / FMN adenylyltransferase: ribf.

Pimeloyl-ACP biosynthesis, BioC-BioH pathway, malonyl-ACP => pimeloyl-ACP (module M00572, partly present)
1) Malonyl-[acyl-carrier protein] => Malonyl-[acp] methyl ester. Reaction R09543. No gene is listed for this step.
2) Malonyl-[acp] methyl ester => 3-Ketoglutaryl-[acp] methyl ester. Malonyl-[acp] methyl ester + Malonyl-[acyl-carrier protein] <=> 3-Ketoglutaryl-[acp] methyl ester + CO2 + Acyl-carrier protein (R10115, EC 2.3.1.41). Catalysed by 3-oxoacyl-[acyl-carrier-protein] synthase I: fabb (BUMPG002_CDS00504).
3) 3-Ketoglutaryl-[acp] methyl ester => 3-Hydroxyglutaryl-[acp] methyl ester. 3-Ketoglutaryl-[acp] methyl ester + NADPH + H+ <=> 3-Hydroxyglutaryl-[acp] methyl ester + NADP+ (R10116, EC 1.1.1.100). Catalysed by 3-oxoacyl-[acyl-carrier protein] reductase: fabg (BUMPG002_CDS00246).
4) 3-Hydroxyglutaryl-[acp] methyl ester => Enoylglutaryl-[acp] methyl ester. 3-Hydroxyglutaryl-[acp] methyl ester <=> Enoylglutaryl-[acp] methyl ester + H2O (R10117, EC 4.2.1.59). Catalysed by 3-hydroxyacyl-[acyl-carrier-protein] dehydratase: yaet (BUMPG002_CDS00357).
5) Enoylglutaryl-[acp] methyl ester => Glutaryl-[acp] methyl ester. Enoylglutaryl-[acp] methyl ester + NADPH + H+ <=> Glutaryl-[acp] methyl ester + NADP+ (R10118, EC 1.3.1.10). Catalysed by enoyl-[acyl-carrier protein] reductase I: fabi (BUMPG002_CDS00332).
6) Glutaryl-[acp] methyl ester => 3-Ketopimeloyl-[acp] methyl ester. Glutaryl-[acp] methyl ester + Malonyl-[acyl-carrier protein] <=> 3-Ketopimeloyl-[acp] methyl ester + CO2 + Acyl-carrier protein (R10119, EC 2.3.1.41). Catalysed by 3-oxoacyl-[acyl-carrier-protein] synthase I: fabb.
7) 3-Ketopimeloyl-[acp] methyl ester => 3-Hydroxypimeloyl-[acp] methyl ester. 3-Ketopimeloyl-[acp] methyl ester + NADPH + H+ <=> 3-Hydroxypimeloyl-[acp] methyl ester + NADP+ (R10120, EC 1.1.1.100). Catalysed by 3-oxoacyl-[acyl-carrier protein] reductase: fabg.
8) 3-Hydroxypimeloyl-[acp] methyl ester => Enoylpimeloyl-[acp] methyl ester. 3-Hydroxypimeloyl-[acp] methyl ester <=> Enoylpimeloyl-[acp] methyl ester + H2O (R10121, EC 4.2.1.59). Catalysed by 3-hydroxyacyl-[acyl-carrier-protein] dehydratase: yaet.
9) Enoylpimeloyl-[acp] methyl ester => Pimeloyl-[acyl-carrier protein] methyl ester. Enoylpimeloyl-[acp] methyl ester + NADPH + H+ <=> Pimeloyl-[acyl-carrier protein] methyl ester + NADP+ (R10122, EC 1.3.1.10). Catalysed by enoyl-[acyl-carrier protein] reductase I: fabi.
10) Pimeloyl-[acyl-carrier protein] methyl ester => Pimeloyl-[acyl-carrier protein]. Reaction R09725. No gene is listed for this step.

Siroheme biosynthesis, glutamyl-tRNA => siroheme (module M00846, partly present)
1) L-Glutamyl-tRNA(Glu) => (S)-4-Amino-5-oxopentanoate. Reaction R04109. No gene is listed for this step.
2) (S)-4-Amino-5-oxopentanoate => 5-Aminolevulinate. Reaction R02272. No gene is listed for this step.
3) 5-Aminolevulinate => Porphobilinogen. Reaction R00036. No gene is listed for this step.
4) Porphobilinogen => Hydroxymethylbilane. 4 Porphobilinogen + H2O <=> Hydroxymethylbilane + 4 Ammonia (R00084, EC 2.5.1.61). Catalysed by hydroxymethylbilane synthase: hemc (BUMPG002_CDS00014).
5) Hydroxymethylbilane => Uroporphyrinogen III. Hydroxymethylbilane <=> Uroporphyrinogen III + H2O (R03165, EC 4.2.1.75). Catalysed by uroporphyrinogen-III synthase: hemd (BUMPG002_CDS00013).
6) Uroporphyrinogen III => Precorrin 2. 2 S-Adenosyl-L-methionine + Uroporphyrinogen III <=> 2 S-Adenosyl-L-homocysteine + Precorrin 2 (R03194, EC 2.1.1.107). Catalysed by uroporphyrin-III C-methyltransferase / precorrin-2 dehydrogenase / sirohydrochlorin ferrochelatase: cysg (BUMPG002_CDS00174).
7) Precorrin 2 => Sirohydrochlorin. Precorrin 2 + NAD+ <=> Sirohydrochlorin + NADH + H+ (R03947, EC 1.3.1.76). Catalysed by uroporphyrin-III C-methyltransferase / precorrin-2 dehydrogenase / sirohydrochlorin ferrochelatase: cysg.
8) Sirohydrochlorin => Siroheme. Siroheme + 2 H+ <=> Fe2+ + Sirohydrochlorin (R02864, EC 4.99.1.4). Catalysed by uroporphyrin-III C-methyltransferase / precorrin-2 dehydrogenase / sirohydrochlorin ferrochelatase: cysg.

Adenine ribonucleotide biosynthesis, IMP => ADP,ATP (module M00049, partly present)
1) IMP => N6-(1,2-Dicarboxyethyl)-AMP. GTP + IMP + L-Aspartate <=> GDP + Orthophosphate + N6-(1,2-Dicarboxyethyl)-AMP (R01135, EC 6.3.4.4). Catalysed by adenylosuccinate synthase: pura (BUMPG002_CDS00039).
2) N6-(1,2-Dicarboxyethyl)-AMP => AMP. N6-(1,2-Dicarboxyethyl)-AMP <=> Fumarate + AMP (R01083, EC 4.3.2.2). Catalysed by adenylosuccinate lyase: purb (BUMPG002_CDS00334).
3) AMP => ADP. ATP + AMP <=> 2 ADP (R00127, EC 2.7.4.3). Catalysed by adenylate kinase: adk (BUMPG002_CDS00114).
4) ADP => ATP. Reaction R00331. No gene is listed for this step.

Pyrimidine ribonucleotide biosynthesis, UMP => UDP/UTP,CDP/CTP (module M00052, partly present)
1) UMP <=> UDP. ATP + UMP <=> ADP + UDP (R00158, EC 2.7.4.22). Catalysed by uridylate kinase: pyrh (BUMPG002_CDS00362).
2) UDP <=> UTP. Reaction R00156. No gene is listed for this step.
3) UTP => CTP. ATP + UTP + Ammonia <=> ADP + Orthophosphate + CTP (R00571, EC 6.3.4.2). Catalysed by CTP synthase: pyrg (BUMPG002_CDS00185). Alternatively: ATP + UTP + L-Glutamine + H2O <=> ADP + Orthophosphate + CTP + L-Glutamate (R00573, EC 6.3.4.2). Catalysed by CTP synthase: pyrg.
4) CTP <=> CDP. Reaction R00570. No gene is listed for this step.

C1-unit interconversion, prokaryotes (module M00140, partly present)
1) Tetrahydrofolate => 5,10-Methylenetetrahydrofolate. 5,10-Methylenetetrahydrofolate + Glycine + H2O <=> Tetrahydrofolate + L-Serine (R00945, EC 2.1.2.1). Catalysed by glycine hydroxymethyltransferase: glya (BUMPG002_CDS00309).
2) 5,10-Methylenetetrahydrofolate <=> 5,10-Methenyltetrahydrofolate. 5,10-Methylenetetrahydrofolate + NADP+ <=> 5,10-Methenyltetrahydrofolate + NADPH (R01220, EC 1.5.1.5). Catalysed by methylenetetrahydrofolate dehydrogenase (NADP+) / methenyltetrahydrofolate cyclohydrolase: fold (BUMPG002_CDS00113).
3) 5,10-Methenyltetrahydrofolate <=> 10-Formyltetrahydrofolate. 5,10-Methenyltetrahydrofolate + H2O <=> 10-Formyltetrahydrofolate + H+ (R01655, EC 3.5.4.9). Catalysed by methylenetetrahydrofolate dehydrogenase (NADP+) / methenyltetrahydrofolate cyclohydrolase: fold.
4) 10-Formyltetrahydrofolate => Tetrahydrofolate. Reaction R00943. No gene is listed for this step.

Biotin biosynthesis, pimeloyl-ACP/CoA => biotin (module M00123, partly present)
1) Pimeloyl-[acyl-carrier protein] => 8-Amino-7-oxononanoate. Reaction R10124. No gene is listed for this step.
2) New starting compound: Pimeloyl-CoA => 8-Amino-7-oxononanoate. Reaction R03210. No gene is listed for this step.
3) 8-Amino-7-oxononanoate => 7,8-Diaminononanoate. S-Adenosyl-L-methionine + 8-Amino-7-oxononanoate <=> S-Adenosyl-4-methylthio-2-oxobutanoate + 7,8-Diaminononanoate (R03231, EC 2.6.1.62). Catalysed by adenosylmethionine---8-amino-7-oxononanoate aminotransferase: bioa (BUMPG002_CDS00306).
4) 7,8-Diaminononanoate => Dethiobiotin. ATP + 7,8-Diaminononanoate + CO2 <=> ADP + Orthophosphate + Dethiobiotin (R03182, EC 6.3.3.3). Catalysed by dethiobiotin synthetase: biod (BUMPG002_CDS00308).
5) Dethiobiotin => Biotin. Dethiobiotin + Sulfur donor + 2 S-Adenosyl-L-methionine + 2 e- + 2 H+ <=> Biotin + 2 L-Methionine + 2 5'-Deoxyadenosine (R01078, EC 2.8.1.6). Catalysed by biotin synthase: biob (BUMPG002_CDS00307).

Further reactions
* L-Glutamate => L-Glutamyl-tRNA(Glu). tRNA(Glu) + L-Glutamate + ATP <=> L-Glutamyl-tRNA(Glu) + Diphosphate + AMP (R05578, EC 6.1.1.17). Catalysed by glutamyl-tRNA synthetase: gltx (BUMPG002_CDS00523).
* Thiamin monophosphate => Thiamin diphosphate. ATP + Thiamin monophosphate <=> ADP + Thiamin diphosphate (R00617, EC 2.7.4.16). Catalysed by thiamine-monophosphate kinase: thil (BUMPG002_CDS00140).
* Deamino-NAD+ => NAD+. ATP + Deamino-NAD+ + Ammonia <=> AMP + Diphosphate + NAD+ (R00189, EC 6.3.1.5). Catalysed by NAD+ synthase: nade (BUMPG002_CDS00422).
* Dihydropteroate => Dihydrofolate. ATP + Dihydropteroate + L-Glutamate <=> ADP + Orthophosphate + Dihydrofolate (R02237, EC 6.3.2.12, 6.3.2.17). Catalysed by dihydrofolate synthase / folylpolyglutamate synthase: folc (BUMPG002_CDS00428).
* Dihydrofolate <=> Tetrahydrofolate. Tetrahydrofolate + NAD+ <=> Dihydrofolate + NADH + H+ (R00936, EC 1.5.1.3). Catalysed by dihydrofolate reductase: fola (BUMPG002_CDS00453).
* Dihydrofolate <=> Tetrahydrofolate. Tetrahydrofolate + NADP+ <=> Dihydrofolate + NADPH + H+ (R00939, EC 1.5.1.3). Catalysed by dihydrofolate reductase: fola.
* 2-Oxo-3-hydroxy-4-phosphobutanoate <=> O-Phospho-4-hydroxy-L-threonine. O-Phospho-4-hydroxy-L-threonine + 2-Oxoglutarate <=> 2-Oxo-3-hydroxy-4-phosphobutanoate + L-Glutamate (R05085, EC 2.6.1.52). Catalysed by phosphoserine aminotransferase: serc (BUMPG002_CDS00284).
* 3-Methyl-2-oxobutanoic acid => 2-Dehydropantoate. 5,10-Methylenetetrahydrofolate + 3-Methyl-2-oxobutanoic acid + H2O <=> Tetrahydrofolate + 2-Dehydropantoate (R01226, EC 2.1.2.11). Catalysed by 3-methyl-2-oxobutanoate hydroxymethyltransferase: panb (BUMPG002_CDS00399).
* Pantetheine 4'-phosphate => Dephospho-CoA. ATP + Pantetheine 4'-phosphate <=> Diphosphate + Dephospho-CoA (R03035, EC 2.7.7.3). Catalysed by pantetheine-phosphate adenylyltransferase: coad (BUMPG002_CDS00022).
* (R)-Pantoate + beta-Alanine => Pantothenate. ATP + (R)-Pantoate + beta-Alanine <=> AMP + Diphosphate + Pantothenate (R02473, EC 6.3.2.1). Catalysed by pantoate--beta-alanine ligase: panc (BUMPG002_CDS00400).
* Dephospho-CoA => CoA. ATP + Dephospho-CoA <=> ADP + CoA (R00130, EC 2.7.1.24). Catalysed by dephospho-CoA kinase: coae (BUMPG002_CDS00392).
* 8-Amino-7-(carboxyamino)nonanoate => Dethiobiotin. 8-Amino-7-(carboxyamino)nonanoate + ATP <=> Dethiobiotin + ADP + Orthophosphate (R12934, EC 6.3.3.3). Catalysed by dethiobiotin synthetase: biod.
* Heme => Heme O. Heme + H2O + trans,trans-Farnesyl diphosphate <=> Heme O + Diphosphate (R07411, EC 2.5.1.141). Catalysed by heme o synthase: cyoe (BUMPG002_CDS00132).
* GTP => 7,8-Dihydroneopterin 3'-triphosphate. GTP + H2O <=> 7,8-Dihydroneopterin 3'-triphosphate + Formate (R00424, EC 3.5.4.16). Catalysed by GTP cyclohydrolase IA: fole (BUMPG002_CDS00460).
* 7,8-Dihydroneopterin 3'-triphosphate => 6-Pyruvoyltetrahydropterin. 7,8-Dihydroneopterin 3'-triphosphate <=> 6-Pyruvoyltetrahydropterin + Triphosphate (R04286, EC 4.2.3.12). Catalysed by 6-pyruvoyltetrahydropterin/6-carboxytetrahydropterin synthase: sscr (BUMPG002_CDS00182).
* NAD+ => NADP+. ATP + NAD+ <=> ADP + NADP+ (R00104, EC 2.7.1.23). Catalysed by NAD+ kinase: ppnk (BUMPG002_CDS00411).
* Dihydrofolate <=> Folate. Dihydrofolate + NAD+ <=> Folate + NADH + H+ (R02235, EC 1.5.1.3). Catalysed by dihydrofolate reductase: fola.
* Folate => Tetrahydrofolate. Tetrahydrofolate + 2 NAD+ <=> Folate + 2 NADH + 2 H+ (R00937, EC 1.5.1.3). Catalysed by dihydrofolate reductase: fola.
* Tetrahydrofolate <=> THF-L-glutamate. ATP + Tetrahydrofolate + L-Glutamate <=> ADP + Orthophosphate + THF-L-glutamate (R00942, EC 6.3.2.17). Catalysed by dihydrofolate synthase / folylpolyglutamate synthase: folc.
* Folate => Tetrahydrofolate. Tetrahydrofolate + 2 NADP+ <=> Folate + 2 NADPH + 2 H+ (R00940, EC 1.5.1.3). Catalysed by dihydrofolate reductase: fola.
* Dihydrofolate <=> Folate. Dihydrofolate + NADP+ <=> Folate + NADPH + H+ (R02236, EC 1.5.1.3). Catalysed by dihydrofolate reductase: fola.
* Enzyme N6-(dihydrolipoyl)lysine <=> Enzyme N6-(lipoyl)lysine. Enzyme N6-(dihydrolipoyl)lysine + NAD+ <=> Enzyme N6-(lipoyl)lysine + NADH + H+ (R07618, EC 1.8.1.4). Catalysed by dihydrolipoyl dehydrogenase: lpda (BUMPG002_CDS00388).
* L-Methionine => S-Adenosyl-L-methionine. Orthophosphate + Diphosphate + S-Adenosyl-L-methionine <=> ATP + L-Methionine + H2O (R00177, EC 2.5.1.6). Catalysed by S-adenosylmethionine synthetase: metk (BUMPG002_CDS00191).
* Nicotinate => Nicotinate D-ribonucleotide. Nicotinate D-ribonucleotide + Diphosphate + ADP + Orthophosphate <=> Nicotinate + 5-Phospho-alpha-D-ribose 1-diphosphate + ATP + H2O + H+ (R01724, EC 6.3.4.21). Catalysed by nicotinate phosphoribosyltransferase: pncb (BUMPG002_CDS00236).
* L-Cysteine => [Enzyme]-S-sulfanylcysteine. [Enzyme]-cysteine + L-Cysteine <=> [Enzyme]-S-sulfanylcysteine + L-Alanine (R07460, EC 2.8.1.7). Catalysed by cysteine desulfurase: yfho (BUMPG002_CDS00007).
* 7,8-Dihydrobiopterin => Tetrahydrobiopterin. Tetrahydrobiopterin + NADP+ <=> 7,8-Dihydrobiopterin + NADPH + H+ (R11765, EC 1.5.1.3). Catalysed by dihydrofolate reductase: fola.
* THF-polyglutamate <=> THF-polyglutamate. ATP + THF-polyglutamate(n) + L-Glutamate <=> ADP + Orthophosphate + THF-polyglutamate(n+1) (R04241, EC 6.3.2.17). Catalysed by dihydrofolate synthase / folylpolyglutamate synthase: folc.

Modules complete in this genome
* De novo pyrimidine biosynthesis, glutamine (+ PRPP) => UMP (M00051)
* Glutathione biosynthesis, glutamate => glutathione (M00118)
* Lipoic acid biosynthesis, plants and bacteria, octanoyl-ACP => dihydrolipoyl-E2/H (M00881)
